iCN718 strain model 470.775, a genome-scale metabolic model of Acinetobacter baumannii strain 470.775: subsystems with one or two reactions

Pentose and glucuronate interconversions
1. UDPglucose 6-dehydrogenase, EC 1.1.1.22
   H2O + 2 NAD+ + UDPglucose <=> 3 H+ + 2 NADH + UDP-D-glucuronate  (cytosol)
   Genes: ABAYE3802

Galactose metabolism
1. UTP-glucose-1-phosphate uridylyltransferase (irreversible), EC 2.7.7.64, 2.7.7.9
   D-Glucose 1-phosphate + H+ + UTP C9H11N2O15P3 <=> Diphosphate + UDPglucose  (cytosol)
   Genes: ABAYE3803
2. UDPglucose 4-epimerase, EC 5.1.3.2
   UDPglucose <=> UDPgalactose  (cytosol)
   Genes: ABAYE1562 or ABAYE3804

Ascorbate and aldarate metabolism
1. Aldehyde dehydrogenase  D Glucuronolactone  NADH, EC 1.2.1.3
   D Glucurone C6H8O6 + 2 H2O + NAD+ <=> D-Glucarate + 3 H+ + NADH  (cytosol)
   Genes: ABAYE1028 or ABAYE1460 or ABAYE2333 or ABAYE2837

Inositol metabolism
1. Methylmalonate-semialdehyde dehydrogenase (malonic semialdehyde), EC 1.2.1, 1.2.1.18, 1.2.1.27
   CoA + Malonate semialdehyde + NAD+ => Acetyl-CoA + CO2 + NADH  (cytosol)
   Genes: ABAYE1296 or ABAYE3768

Taurine and hypotaurine metabolism
1. Taurine dioxygenase, EC 1.14.11.17
   2-Oxoglutarate + O2 + Taurine C2H7NO3S => Aminoacetaldehyde + CO2 + H+ + Sulfite + Succinate  (cytosol)
   Genes: ABAYE2209

D-Glutamine and D-glutamate metabolism
1. GMNA
   D glutamine => D-Glutamate + Ammonium  (cytosol)
   Genes: ABAYE2832 or ABAYE2188
2. Glutamate racemase, EC 5.1.1.3
   D-Glutamate <=> L-Glutamate  (cytosol)
   Genes: ABAYE0082 or ABAYE3395

D-Alanine metabolism
1. Alanine racemase, EC 5.1.1.1
   L-Alanine <=> D-Alanine  (cytosol)
   Genes: ABAYE1380 or ABAYE3773
2. D-alanine-D-alanine ligase (reversible), EC 6.3.2.4
   2 D-Alanine + ATP C10H12N5O13P3 => ADP C10H12N5O10P2 + D-Alanyl-D-alanine + H+ + Phosphate  (cytosol)
   Genes: ABAYE0150

Coenzymes and prosthetic groups
1. Folate reductase, EC 1.5.1.3
   7,8-Dihydrofolate + NADP+ => Folate + NADPH  (cytosol)
   Genes: ABAYE3315 or ABAYE3644

Biomass and maintenance functions
1. ATP maintenance requirement, EC 3.6.1.15, 3.6.1.3, 3.6.1.5
   ATP C10H12N5O13P3 + H2O => ADP C10H12N5O10P2 + H+ + Phosphate  (cytosol)
2. BIOMASS__3
   46 ATP C10H12N5O13P3 + 0.03 Cav c + 0.02 Lipids c + 0.005 Lps c + 0.027 Peptido + 0.04 Phospholipid c + 0.6 protein + 0.19 RNA c => 46 ADP C10H12N5O10P2 + Biomass: total + 46 Phosphate  (cytosol)

IMAL transport
1. Maltose transport in via proton symport
   H+ [extracellular space] + Maltose C12H22O11 [extracellular space] => H+ [cytosol] + Maltose C12H22O11 [cytosol]

FRU transport
1. D-fructose transport via PEP:Pyr PTS
   D-Fructose [extracellular space] + Phosphoenolpyruvate [cytosol] => D-Fructose 1-phosphate [cytosol] + Pyruvate [cytosol]

GLC transport
1. D-glucose transport via ABC system, EC 3.6.3.17
   ATP C10H12N5O13P3 [cytosol] + D-Glucose [extracellular space] + H2O [cytosol] => ADP C10H12N5O10P2 [cytosol] + D-Glucose [cytosol] + H+ [cytosol] + Phosphate [cytosol]

GLUC transport
1. D gluconate transport via proton symport
   D Gluconate C6H11O7 [extracellular space] + H+ [extracellular space] => D Gluconate C6H11O7 [cytosol] + H+ [cytosol]

MLT transport
1. Maltose transport via ABC system, EC 3.6.3.19
   ATP C10H12N5O13P3 [cytosol] + H2O [cytosol] + Maltose C12H22O11 [extracellular space] => ADP C10H12N5O10P2 [cytosol] + H+ [cytosol] + Maltose C12H22O11 [cytosol] + Phosphate [cytosol]

MNT transport
1. Mannitol transport via PEP:Pyr PTS
   D-Mannitol [extracellular space] + Phosphoenolpyruvate [cytosol] => D-Mannitol 1-phosphate [cytosol] + Pyruvate [cytosol]

NAGA transport
1. N-Acetyl-D-glucosamine transport via PEP:Pyr PTS
   N-Acetyl-D-glucosamine [extracellular space] + Phosphoenolpyruvate [cytosol] => N-Acetyl-D-glucosamine 6-phosphate [cytosol] + Pyruvate [cytosol]

SUC transport
1. Sucrose transport in via ABC transport
   ATP C10H12N5O13P3 [cytosol] + H2O [cytosol] + Sucrose C12H22O11 [extracellular space] => ADP C10H12N5O10P2 [cytosol] + H+ [cytosol] + Phosphate [cytosol] + Sucrose C12H22O11 [cytosol]

TRE transport
1. Trehalose transport in via proton symporter
   H+ [extracellular space] + Trehalose [extracellular space] => H+ [cytosol] + Trehalose [cytosol]

2PG transport
1. D Glycerate 2 phosphate transport inout via proton symport
   D-Glycerate 2-phosphate [extracellular space] + H+ [extracellular space] => D-Glycerate 2-phosphate [cytosol] + H+ [cytosol]

3PG transport
1. 3 Phospho D glycerate transport inout via proton symport
   3-Phospho-D-glycerate [extracellular space] + H+ [extracellular space] => 3-Phospho-D-glycerate [cytosol] + H+ [cytosol]

AKG transport
1. 2 oxoglutarate reversible transport via symport
   2-Oxoglutarate [extracellular space] + H+ [extracellular space] => 2-Oxoglutarate [cytosol] + H+ [cytosol]
   Genes: ABAYE0815

CIT transport
1. Citrate reversible transport via symport
   Citrate [extracellular space] + H+ [extracellular space] => Citrate [cytosol] + H+ [cytosol]

FORMATE transport
1. Formate transport via diffusion
   Formate [extracellular space] => Formate [cytosol]

ICIT transport
1. Isocitrate transport inout via proton symport
   H+ [extracellular space] + Isocitrate [extracellular space] => H+ [cytosol] + Isocitrate [cytosol]

MAL transport
1. Malate transport via proton symport (2 H)
   2 H+ [extracellular space] + L-Malate [extracellular space] => 2 H+ [cytosol] + L-Malate [cytosol]
   Genes: ABAYE1360 or ABAYE1202
2. SUCMALt
   L-Malate [cytosol] + Succinate [extracellular space] <=> L-Malate [extracellular space] + Succinate [cytosol]

SUCC transport
1. Succinate transport via proton symport
   H+ [extracellular space] + Succinate [extracellular space] => H+ [cytosol] + Succinate [cytosol]
   Genes: ABAYE2858
2. Succinate transport via ABC system
   ATP C10H12N5O13P3 [cytosol] + H2O [cytosol] + Succinate [extracellular space] => ADP C10H12N5O10P2 [cytosol] + H+ [cytosol] + Phosphate [cytosol] + Succinate [cytosol]

GLYCOLATE transport
1. Glycolate transport via diffusion
   Glycolate C2H3O3 [extracellular space] => Glycolate C2H3O3 [cytosol]

NO3 transport
1. Nitrate transport, extracellular
   Nitrate [extracellular space] => Nitrate [cytosol]
   Genes: ABAYE1150 or ABAYE1725 or ABAYE1768 or ABAYE1785

PI transport
1. Phosphate transport in/out via three Na+ symporter
   3 Sodium [extracellular space] + Phosphate [extracellular space] => 3 Sodium [cytosol] + Phosphate [cytosol]
   Genes: ABAYE3171

SLF transport
1. Sulfate transport via ABC system, EC 3.6.3.25
   ATP C10H12N5O13P3 [cytosol] + H2O [cytosol] + Sulfate [extracellular space] => ADP C10H12N5O10P2 [cytosol] + H+ [cytosol] + Phosphate [cytosol] + Sulfate [cytosol]
   Genes: ABAYE0928 and ABAYE0926 and ABAYE0930 and ABAYE0927

ASP transport
1. L-aspartate transport via ABC system, EC 3.6.3.21
   L-Aspartate [extracellular space] + ATP C10H12N5O13P3 [cytosol] + H2O [cytosol] => ADP C10H12N5O10P2 [cytosol] + L-Aspartate [cytosol] + H+ [cytosol] + Phosphate [cytosol]
   Genes: artP [ABAYE2158] and ABAYE2160 and ABAYE2161 and ABAYE2159
2. L aspartate reversible transport via proton symport
   L-Aspartate [extracellular space] + H+ [extracellular space] => L-Aspartate [cytosol] + H+ [cytosol]
   Genes: ABAYE3346

CYS transport
1. L-cysteine transport via ABC system, EC 3.6.3.21
   ATP C10H12N5O13P3 [cytosol] + L-Cysteine [extracellular space] + H2O [cytosol] => ADP C10H12N5O10P2 [cytosol] + L-Cysteine [cytosol] + H+ [cytosol] + Phosphate [cytosol]
2. L cysteine reversible transport via proton symport
   L-Cysteine [extracellular space] + H+ [extracellular space] => L-Cysteine [cytosol] + H+ [cytosol]

DALA transport
1. D-alanine transport via proton symport
   D-Alanine [extracellular space] + H+ [extracellular space] => D-Alanine [cytosol] + H+ [cytosol]

DGLU transport
1. D glutamate transport in via proton symport
   D-Glutamate [extracellular space] + H+ [extracellular space] => D-Glutamate [cytosol] + H+ [cytosol]

HIS transport
1. L-histidine transport via ABC system, EC 3.6.3.21
   ATP C10H12N5O13P3 [cytosol] + H2O [cytosol] + L-Histidine [extracellular space] => ADP C10H12N5O10P2 [cytosol] + H+ [cytosol] + L-Histidine [cytosol] + Phosphate [cytosol]
   Genes: ABAYE1177 or ABAYE1180 or ABAYE1179 or ABAYE1178
2. L histidine reversible transport via proton symport
   H+ [extracellular space] + L-Histidine [extracellular space] => H+ [cytosol] + L-Histidine [cytosol]

ILE transport
1. L-isoleucine transport via ABC system
   ATP C10H12N5O13P3 [cytosol] + H2O [cytosol] + L-Isoleucine [extracellular space] => ADP C10H12N5O10P2 [cytosol] + H+ [cytosol] + L-Isoleucine [cytosol] + Phosphate [cytosol]
2. L isoleucine reversible transport via proton symport
   H+ [extracellular space] + L-Isoleucine [extracellular space] => H+ [cytosol] + L-Isoleucine [cytosol]
   Genes: ABAYE1619

LEU transport
1. L-leucine transport via ABC system
   ATP C10H12N5O13P3 [cytosol] + H2O [cytosol] + L-Leucine [extracellular space] => ADP C10H12N5O10P2 [cytosol] + H+ [cytosol] + L-Leucine [cytosol] + Phosphate [cytosol]
2. L leucine reversible transport via proton symport
   H+ [extracellular space] + L-Leucine [extracellular space] => H+ [cytosol] + L-Leucine [cytosol]
   Genes: ABAYE1619

LYS transport
1. L-lysine transport via ABC system, EC 3.6.3.21
   ATP C10H12N5O13P3 [cytosol] + H2O [cytosol] + L-Lysine [extracellular space] => ADP C10H12N5O10P2 [cytosol] + H+ [cytosol] + L-Lysine [cytosol] + Phosphate [cytosol]
   Genes: ABAYE2253
2. L lysine transport out via proton antiport reversible
   H+ [extracellular space] + L-Lysine [cytosol] <=> H+ [cytosol] + L-Lysine [extracellular space]
   Genes: ABAYE0237 or ABAYE2263 or ABAYE2673 or ABAYE1306

MET transport
1. L-methionine transport via ABC system
   ATP C10H12N5O13P3 [cytosol] + H2O [cytosol] + L-Methionine [extracellular space] => ADP C10H12N5O10P2 [cytosol] + H+ [cytosol] + L-Methionine [cytosol] + Phosphate [cytosol]
   Genes: (ABAYE1365 or ABAYE2168 or ABAYE2167 or ABAYE2638) and (ABAYE2170 or ABAYE1363)
2. L methionine reversible transport via proton symport
   H+ [extracellular space] + L-Methionine [extracellular space] => H+ [cytosol] + L-Methionine [cytosol]

PHE transport
1. L phenylalanine reversible transport via proton symport
   H+ [extracellular space] + L-Phenylalanine [extracellular space] => H+ [cytosol] + L-Phenylalanine [cytosol]
   Genes: ABAYE1600 and (ABAYE1031 or ABAYE0069 or ABAYE0720)
2. L-phenylalanine transport via diffusion (extracellular to cytosol)
   L-Phenylalanine [extracellular space] => L-Phenylalanine [cytosol]

SER transport
1. L-serine transport via ABC system
   ATP C10H12N5O13P3 [cytosol] + H2O [cytosol] + L-Serine [extracellular space] => ADP C10H12N5O10P2 [cytosol] + H+ [cytosol] + Phosphate [cytosol] + L-Serine [cytosol]
2. L serine reversible transport via proton symport
   H+ [extracellular space] + L-Serine [extracellular space] => H+ [cytosol] + L-Serine [cytosol]

THR transport
1. L-threonine transport via ABC system
   ATP C10H12N5O13P3 [cytosol] + H2O [cytosol] + L-Threonine [extracellular space] => ADP C10H12N5O10P2 [cytosol] + H+ [cytosol] + Phosphate [cytosol] + L-Threonine [cytosol]
2. L threonine reversible transport via proton symport
   H+ [extracellular space] + L-Threonine [extracellular space] => H+ [cytosol] + L-Threonine [cytosol]

TRP transport
1. L tryptophan reversible transport via proton symport
   H+ [extracellular space] + L-Tryptophan [extracellular space] => H+ [cytosol] + L-Tryptophan [cytosol]
   Genes: ABAYE1031 or ABAYE0069 or ABAYE0720

TYR transport
1. L tyrosine reversible transport via proton symport
   H+ [extracellular space] + L-Tyrosine [extracellular space] => H+ [cytosol] + L-Tyrosine [cytosol]
   Genes: ABAYE1031 or ABAYE0069 or ABAYE0720
2. L-tyrosine transport
   L-Tyrosine [extracellular space] => L-Tyrosine [cytosol]

VAL transport
1. L-valine transport via ABC system
   ATP C10H12N5O13P3 [cytosol] + H2O [cytosol] + L-Valine [extracellular space] => ADP C10H12N5O10P2 [cytosol] + H+ [cytosol] + Phosphate [cytosol] + L-Valine [cytosol]
2. L valine reversible transport via proton symport
   H+ [extracellular space] + L-Valine [extracellular space] => H+ [cytosol] + L-Valine [cytosol]
   Genes: ABAYE1619

DSER transport
1. D-serine transport via proton symport
   H+ [extracellular space] + D-Serine [extracellular space] => H+ [cytosol] + D-Serine [cytosol]

ORN transport
1. Ornithine transport via ABC system, EC 3.6.3.21
   ATP C10H12N5O13P3 [cytosol] + H2O [cytosol] + Ornithine [extracellular space] => ADP C10H12N5O10P2 [cytosol] + H+ [cytosol] + Ornithine [cytosol] + Phosphate [cytosol]
   Genes: ABAYE2253

PTRC transport
1. Putrescine transport via ABC system, EC 3.6.3.31
   ATP C10H12N5O13P3 [cytosol] + H2O [cytosol] + Putrescine [extracellular space] => ADP C10H12N5O10P2 [cytosol] + H+ [cytosol] + Phosphate [cytosol] + Putrescine [cytosol]

SPRMD transport
1. Spermidine transport via ABC system, EC 3.6.3.31
   ATP C10H12N5O13P3 [cytosol] + H2O [cytosol] + Spermidine [extracellular space] => ADP C10H12N5O10P2 [cytosol] + H+ [cytosol] + Phosphate [cytosol] + Spermidine [cytosol]

UREA transport
1. Urea transport via facilitate diffusion
   Urea CH4N2O [extracellular space] => Urea CH4N2O [cytosol]

CHOLINE transport
1. Choline transport via proton symport
   Choline C5H14NO [extracellular space] + H+ [extracellular space] => Choline C5H14NO [cytosol] + H+ [cytosol]
   Genes: ABAYE2963 or (ABAYE2864 or ABAYE2865 or ABAYE0190)

ADN transport
1. Adenosine transport in via proton symport
   Adenosine [extracellular space] + H+ [extracellular space] => Adenosine [cytosol] + H+ [cytosol]

CYTD transport
1. Cytidine transport in via proton symport
   Cytidine [extracellular space] + H+ [extracellular space] => Cytidine [cytosol] + H+ [cytosol]

DA transport
1. Deoxyadenosine transport in via proton symport
   Deoxyadenosine [extracellular space] + H+ [extracellular space] => Deoxyadenosine [cytosol] + H+ [cytosol]

DC transport
1. Deoxycytidine transport in via proton symport
   Deoxycytidine [extracellular space] + H+ [extracellular space] => Deoxycytidine [cytosol] + H+ [cytosol]

DG transport
1. Deoxyguanosine transport in via proton symport
   Deoxyguanosine [extracellular space] + H+ [extracellular space] => Deoxyguanosine [cytosol] + H+ [cytosol]

DT transport
1. Thymidine transport in via proton symport
   H+ [extracellular space] + Thymidine C10H14N2O5 [extracellular space] => H+ [cytosol] + Thymidine C10H14N2O5 [cytosol]

DU transport
1. Deoxyuridine transport in via proton symport
   Deoxyuridine [extracellular space] + H+ [extracellular space] => Deoxyuridine [cytosol] + H+ [cytosol]

GSN transport
1. Guanosine transport in via proton symport
   Guanosine [extracellular space] + H+ [extracellular space] => Guanosine [cytosol] + H+ [cytosol]

URI transport
1. Uridine transport in via proton symport
   H+ [extracellular space] + Uridine [extracellular space] => H+ [cytosol] + Uridine [cytosol]

CT transport
1. Cytosine transport in via proton symport
   Cytosine [extracellular space] + H+ [extracellular space] => Cytosine [cytosol] + H+ [cytosol]
   Genes: ABAYE2331 or ABAYE2145

XAN transport
1. Xanthine transport in via proton symport
   H+ [extracellular space] + Xanthine [extracellular space] => H+ [cytosol] + Xanthine [cytosol]
   Genes: ABAYE0645

URA transport
1. Uracil transport in via proton symport
   H+ [extracellular space] + Uracil [extracellular space] => H+ [cytosol] + Uracil [cytosol]
   Genes: ABAYE0027 or (ABAYE2331 or ABAYE2145)

TR transport
1. Taurine transport via ABC system, EC 3.6.3.36
   ATP C10H12N5O13P3 [cytosol] + H2O [cytosol] + Taurine C2H7NO3S [extracellular space] => ADP C10H12N5O10P2 [cytosol] + H+ [cytosol] + Phosphate [cytosol] + Taurine C2H7NO3S [cytosol]
   Genes: tauB [ABAYE2211] or ABAYE2210 or ABAYE2212 or ((ABAYE3841 or ABAYE3840) and ABAYE3843 and ssuB [ABAYE3844])

ETHA transport
1. Ethanolamine transport inout via proton symport
   Ethanolamine [extracellular space] + H+ [extracellular space] => Ethanolamine [cytosol] + H+ [cytosol]

BETAINE transport
1. Glycine betaine transport via ABC system
   ATP C10H12N5O13P3 [cytosol] + Glycine betaine [extracellular space] + H2O [cytosol] => ADP C10H12N5O10P2 [cytosol] + Glycine betaine [cytosol] + H+ [cytosol] + Phosphate [cytosol]
   Genes: ABAYE3090

BZ transport
1. Benzoate transport (diffusion)
   Benzoate [extracellular space] => Benzoate [cytosol]

Cyanoamino acid metabolism
1. GGGTPP1
   N-Carbamoyl-beta-alanine + L-Glutamate + H+ => Gamma-Glutamyl-beta-cyanoalanine  (cytosol)
   Genes: ABAYE2905
2. GGGTPP2
   3-Aminopropiononitrile + L-Glutamate + H+ => Gamma-Glutamyl-beta-aminopropiononitrile  (cytosol)
   Genes: ABAYE2905

Glycolysis/Gluconeogensis/Butanoate metabolism
1. Acetolactate synthase (step 1)
   H+ + Pyruvate + Thiamine diphosphate => 2-(alpha-Hydroxyethyl)thiamine diphosphate + CO2  (cytosol)

Fatty acid biosynthesis             (nonanoic acid; c9:0)
1. NONACP
   3 Malonyl-[acyl-carrier protein] + 6 NADPH + Propanoyl-ACP => 3 Acyl carrier protein + 3 CO2 + 6 NADP+ + Nonanoyl-ACP  (cytosol)
   Genes: ABAYE1514 or ABAYE1706 or ABAYE2246 or (ABAYE2992 and ABAYE3250 and ABAYE2951 and ABAYE2562 and ABAYE1586)

Fatty acid biosynthesis             (decanoic acid; c10:0)
1. DECACP
   Acetyl-ACP + 4 Malonyl-[acyl-carrier protein] + 8 NADPH => 4 Acyl carrier protein + 4 CO2 + Decanoyl acyl carrier protein + 8 NADP+  (cytosol)
   Genes: ABAYE1514 or ABAYE1706 or ABAYE2246 or (ABAYE2992 and ABAYE3250 and ABAYE2951 and ABAYE2562 and ABAYE1586)

Fatty acid biosynthesis         (undecanoic acid; c11:0)
1. UNDACP
   4 Malonyl-[acyl-carrier protein] + 8 NADPH + Propanoyl-ACP => 4 Acyl carrier protein + 4 CO2 + 8 NADP+ + Undecanoyl-ACP  (cytosol)
   Genes: ABAYE1514 or ABAYE1706 or ABAYE2246 or (ABAYE2992 and ABAYE3250 and ABAYE2951 and ABAYE2562 and ABAYE1586)

Fatty acid biosynthesis         (dodecanoic acid; c12:0)
1. DODECACP
   Acetyl-ACP + 5 Malonyl-[acyl-carrier protein] + 10 NADPH => 5 Acyl carrier protein + 5 CO2 + Dodecanoyl-ACP + 10 NADP+  (cytosol)
   Genes: ABAYE1514 or ABAYE1706 or ABAYE2246 or (ABAYE2992 and ABAYE3250 and ABAYE2951 and ABAYE2562 and ABAYE1586)

Fatty acid biosynthesis           (tridecanoic acid; c13:0)
1. TRIACP
   5 Malonyl-[acyl-carrier protein] + 10 NADPH + Propanoyl-ACP => 5 Acyl carrier protein + 5 CO2 + 10 NADP+ + Tridecanoyl-ACP  (cytosol)
   Genes: ABAYE1514 or ABAYE1706 or ABAYE2246 or (ABAYE2992 and ABAYE3250 and ABAYE2951 and ABAYE2562 and ABAYE1586)

Fatty acid biosynthesis       (tetradecanoic acid; c14:0)
1. TETACP
   Acetyl-ACP + 6 Malonyl-[acyl-carrier protein] + 12 NADPH => 6 Acyl carrier protein + 6 CO2 + 12 NADP+ + Tetradecanoyl-ACP  (cytosol)
   Genes: ABAYE1514 or ABAYE1706 or ABAYE2246 or (ABAYE2992 and ABAYE3250 and ABAYE2951 and ABAYE2562 and ABAYE1586)

Fatty acid biosynthesis     (pentadecanoic acid; c15:0)
1. PENACP
   6 Malonyl-[acyl-carrier protein] + 12 NADPH + Propanoyl-ACP => 6 Acyl carrier protein + 6 CO2 + 12 NADP+ + Pentadecanoyl-ACP  (cytosol)
   Genes: ABAYE1514 or ABAYE1706 or ABAYE2246 or (ABAYE2992 and ABAYE3250 and ABAYE2951 and ABAYE2562 and ABAYE1586)

Fatty acid biosynthesis     (pentadecenoic acid; c15:1)
1. PENEACP
   6 Malonyl-[acyl-carrier protein] + 11 NADPH + Propanoyl-ACP => 6 Acyl carrier protein + 6 CO2 + 11 NADP+ + Pentadecenoyl-ACP  (cytosol)
   Genes: ABAYE1514 or ABAYE1706 or ABAYE2246 or (ABAYE2992 and ABAYE3250 and ABAYE2951 and ABAYE2562 and ABAYE1586)

Fatty acid biosynthesis      (hexadecanoic acid; c16:0)
1. HEXACP
   Acetyl-ACP + 7 Malonyl-[acyl-carrier protein] + 14 NADPH => 7 Acyl carrier protein + 7 CO2 + Hexanoyl acyl carrier protein + 14 NADP+  (cytosol)
   Genes: ABAYE1514 or ABAYE1706 or ABAYE2246 or (ABAYE2992 and ABAYE3250 and ABAYE2951 and ABAYE2562 and ABAYE1586)

Fatty acid biosynthesis      (hexadecenoic acid; c16:1)
1. HEXEACP
   Acetyl-ACP + 7 Malonyl-[acyl-carrier protein] + 13 NADPH => 7 Acyl carrier protein + 7 CO2 + Hexadecenoyl-ACP + 13 NADP+  (cytosol)
   Genes: ABAYE1514 or ABAYE1706 or ABAYE2246 or (ABAYE2992 and ABAYE3250 and ABAYE2951 and ABAYE2562 and ABAYE1586)

Fatty acid biosynthesis     (heptadecanoic acid; c17:0)
1. HEPACP
   7 Malonyl-[acyl-carrier protein] + 14 NADPH + Propanoyl-ACP => 7 Acyl carrier protein + 7 CO2 + Heptadecanoyl-ACP + 14 NADP+  (cytosol)
   Genes: ABAYE1514 or ABAYE1706 or ABAYE2246 or (ABAYE2992 and ABAYE3250 and ABAYE2951 and ABAYE2562 and ABAYE1586)

Fatty acid biosynthesis     (heptadecenoic acid; c17:1)
1. HEPEACP
   7 Malonyl-[acyl-carrier protein] + 13 NADPH + Propanoyl-ACP => 7 Acyl carrier protein + 7 CO2 + Heptadecenoyl-ACP + 13 NADP+  (cytosol)
   Genes: ABAYE1514 or ABAYE1706 or ABAYE2246 or (ABAYE2992 and ABAYE3250 and ABAYE2951 and ABAYE2562 and ABAYE1586)

Fatty acid biosynthesis      (octadecanoic acid; c18:0)
1. OCTACP
   Acetyl-ACP + 8 Malonyl-[acyl-carrier protein] + 16 NADPH => 8 Acyl carrier protein + 8 CO2 + 16 NADP+ + Octanoyl acyl carrier protein  (cytosol)
   Genes: ABAYE1514 or ABAYE1706 or ABAYE2246 or (ABAYE2992 and ABAYE3250 and ABAYE2951 and ABAYE2562 and ABAYE1586)

Fatty acid biosynthesis      (octadecenoic acid; c18:1)
1. OCTEACP
   Acetyl-ACP + 8 Malonyl-[acyl-carrier protein] + 15 NADPH => 8 Acyl carrier protein + 8 CO2 + 15 NADP+ + Octadecenoyl-ACP  (cytosol)
   Genes: ABAYE1514 or ABAYE1706 or ABAYE2246 or (ABAYE2992 and ABAYE3250 and ABAYE2951 and ABAYE2562 and ABAYE1586)

Fatty acid biosynthesis     (nonadecanoic acid; c19:0)
1. NONAACP
   8 Malonyl-[acyl-carrier protein] + 16 NADPH + Propanoyl-ACP => 8 Acyl carrier protein + 8 CO2 + 16 NADP+ + Nonadecanoyl-ACP  (cytosol)
   Genes: ABAYE1514 or ABAYE1706 or ABAYE2246 or (ABAYE2992 and ABAYE3250 and ABAYE2951 and ABAYE2562 and ABAYE1586)

Fatty acid biosynthesis     (nonadecenoic acid; c19:1)
1. NONEACP
   8 Malonyl-[acyl-carrier protein] + 15 NADPH + Propanoyl-ACP => 8 Acyl carrier protein + 8 CO2 + 15 NADP+ + Nonadecenoyl-ACP  (cytosol)
   Genes: ABAYE1514 or ABAYE1706 or ABAYE2246 or (ABAYE2992 and ABAYE3250 and ABAYE2951 and ABAYE2562 and ABAYE1586)

Fatty acid biosynthesis          (eicosanoic acid; c20:0)
1. EICACP
   Acetyl-ACP + 9 Malonyl-[acyl-carrier protein] + 18 NADPH => 9 Acyl carrier protein + 9 CO2 + Eicosanoyl-ACP + 18 NADP+  (cytosol)
   Genes: ABAYE1514 or ABAYE1706 or ABAYE2246 or (ABAYE2992 and ABAYE3250 and ABAYE2951 and ABAYE2562 and ABAYE1586)

Fatty acid metabolism           (decanoic acid; c10:0)
1. DECACID
   ATP C10H12N5O13P3 + 5 CoA + Decanoic acid + 4 FAD + 4 NAD+ => 5 Acetyl-CoA + AMP C10H12N5O7P + 4 FADH2 + 4 NADH + Diphosphate  (cytosol)
   Genes: (ABAYE2630 or ABAYE3678) and ABAYE1145 and (ABAYE0436 or ABAYE1204 or ABAYE2631) and (ABAYE1411 or ABAYE2460 or ABAYE3470) and (ABAYE0482 or ABAYE0915 or ABAYE2065 or ABAYE2290 or ABAYE2304 or ABAYE2311 or ABAYE2369 or ABAYE2370 or ABAYE2628 or ABAYE2852 or ABAYE3186 or ABAYE3470 or ABAYE3763 or ABAYE3764) and ABAYE3097 and ABAYE3471

Fatty acid metabolism           (dodecanoic acid; c12:0)
1. DODECACID
   ATP C10H12N5O13P3 + 6 CoA + Dodecanoic acid + 5 FAD + 5 NAD+ => 6 Acetyl-CoA + AMP C10H12N5O7P + 5 FADH2 + 5 NADH + Diphosphate  (cytosol)
   Genes: (ABAYE2630 or ABAYE3678) and ABAYE1145 and (ABAYE0436 or ABAYE1204 or ABAYE2631) and (ABAYE1411 or ABAYE2460 or ABAYE3470) and (ABAYE0482 or ABAYE0915 or ABAYE2065 or ABAYE2290 or ABAYE2304 or ABAYE2311 or ABAYE2369 or ABAYE2370 or ABAYE2628 or ABAYE2852 or ABAYE3186 or ABAYE3470 or ABAYE3763 or ABAYE3764) and ABAYE3097 and ABAYE3471

Fatty acid metabolism        (tetradecanoic acid; c14:0)
1. TETDECACID
   ATP C10H12N5O13P3 + 7 CoA + 6 FAD + 6 NAD+ + Tetradecanoic acid => 7 Acetyl-CoA + AMP C10H12N5O7P + 6 FADH2 + 6 NADH + Diphosphate  (cytosol)
   Genes: (ABAYE2630 or ABAYE3678) and ABAYE1145 and (ABAYE0436 or ABAYE1204 or ABAYE2631) and (ABAYE1411 or ABAYE2460 or ABAYE3470) and (ABAYE0482 or ABAYE0915 or ABAYE2065 or ABAYE2290 or ABAYE2304 or ABAYE2311 or ABAYE2369 or ABAYE2370 or ABAYE2628 or ABAYE2852 or ABAYE3186 or ABAYE3470 or ABAYE3763 or ABAYE3764) and ABAYE3097 and ABAYE3471

Fatty acid metabolism      (pentadecanoic acid; c15:0)
1. PENDECACID
   ATP C10H12N5O13P3 + 7 CoA + 6 FAD + 6 NAD+ + Pentadecanoic acid => 6 Acetyl-CoA + AMP C10H12N5O7P + 6 FADH2 + 6 NADH + Propanoyl-CoA + Diphosphate  (cytosol)
   Genes: (ABAYE2630 or ABAYE3678) and ABAYE1145 and (ABAYE0436 or ABAYE1204 or ABAYE2631) and (ABAYE1411 or ABAYE2460 or ABAYE3470) and (ABAYE0482 or ABAYE0915 or ABAYE2065 or ABAYE2290 or ABAYE2304 or ABAYE2311 or ABAYE2369 or ABAYE2370 or ABAYE2628 or ABAYE2852 or ABAYE3186 or ABAYE3470 or ABAYE3763 or ABAYE3764) and ABAYE3097 and ABAYE3471

Fatty acid metabolism       (hexadecanoic acid; c16:0)
1. HEXDECACID
   ATP C10H12N5O13P3 + 8 CoA + 7 FAD + Hexadecanoic acid + 7 NAD+ => 8 Acetyl-CoA + AMP C10H12N5O7P + 7 FADH2 + 7 NADH + Diphosphate  (cytosol)
   Genes: (ABAYE2630 or ABAYE3678) and ABAYE1145 and (ABAYE0436 or ABAYE1204 or ABAYE2631) and (ABAYE1411 or ABAYE2460 or ABAYE3470) and (ABAYE0482 or ABAYE0915 or ABAYE2065 or ABAYE2290 or ABAYE2304 or ABAYE2311 or ABAYE2369 or ABAYE2370 or ABAYE2628 or ABAYE2852 or ABAYE3186 or ABAYE3470 or ABAYE3763 or ABAYE3764) and ABAYE3097 and ABAYE3471

Fatty acid metabolism       (hexadecenoic acid; c16:1)
1. HEXEDECACID
   ATP C10H12N5O13P3 + 8 CoA + 7 FAD + Hexadecenoic acid + 7 NAD+ => 8 Acetyl-CoA + AMP C10H12N5O7P + 7 FADH2 + 7 NADH + Diphosphate  (cytosol)
   Genes: (ABAYE2630 or ABAYE3678) and ABAYE1145 and (ABAYE0436 or ABAYE1204 or ABAYE2631) and (ABAYE1411 or ABAYE2460 or ABAYE3470) and (ABAYE0482 or ABAYE0915 or ABAYE2065 or ABAYE2290 or ABAYE2304 or ABAYE2311 or ABAYE2369 or ABAYE2370 or ABAYE2628 or ABAYE2852 or ABAYE3186 or ABAYE3470 or ABAYE3763 or ABAYE3764) and ABAYE3097 and ABAYE3471

Fatty acid metabolism       (heptadecanoic acid; c17:0)
1. HEPDECACID
   ATP C10H12N5O13P3 + 8 CoA + 7 FAD + Heptadecanoic acid + 7 NAD+ => 7 Acetyl-CoA + AMP C10H12N5O7P + 7 FADH2 + 7 NADH + Propanoyl-CoA + Diphosphate  (cytosol)
   Genes: (ABAYE2630 or ABAYE3678) and ABAYE1145 and (ABAYE0436 or ABAYE1204 or ABAYE2631) and (ABAYE1411 or ABAYE2460 or ABAYE3470) and (ABAYE0482 or ABAYE0915 or ABAYE2065 or ABAYE2290 or ABAYE2304 or ABAYE2311 or ABAYE2369 or ABAYE2370 or ABAYE2628 or ABAYE2852 or ABAYE3186 or ABAYE3470 or ABAYE3763 or ABAYE3764) and ABAYE3097 and ABAYE3471

Fatty acid metabolism       (heptadecenoic acid; c17:1)
1. HEPEDECACID
   ATP C10H12N5O13P3 + 8 CoA + 7 FAD + Heptadecenoic acid + 7 NAD+ => 7 Acetyl-CoA + AMP C10H12N5O7P + 7 FADH2 + 7 NADH + Propanoyl-CoA + Diphosphate  (cytosol)
   Genes: (ABAYE2630 or ABAYE3678) and ABAYE1145 and (ABAYE0436 or ABAYE1204 or ABAYE2631) and (ABAYE1411 or ABAYE2460 or ABAYE3470) and (ABAYE0482 or ABAYE0915 or ABAYE2065 or ABAYE2290 or ABAYE2304 or ABAYE2311 or ABAYE2369 or ABAYE2370 or ABAYE2628 or ABAYE2852 or ABAYE3186 or ABAYE3470 or ABAYE3763 or ABAYE3764) and ABAYE3097 and ABAYE3471

Fatty acid metabolism        (octadecanoic acid; c18:0)
1. OCTDECACID
   ATP C10H12N5O13P3 + 9 CoA + 8 FAD + 8 NAD+ + Octadecanoic acid => 9 Acetyl-CoA + AMP C10H12N5O7P + 8 FADH2 + 8 NADH + Diphosphate  (cytosol)
   Genes: (ABAYE2630 or ABAYE3678) and ABAYE1145 and (ABAYE0436 or ABAYE1204 or ABAYE2631) and (ABAYE1411 or ABAYE2460 or ABAYE3470) and (ABAYE0482 or ABAYE0915 or ABAYE2065 or ABAYE2290 or ABAYE2304 or ABAYE2311 or ABAYE2369 or ABAYE2370 or ABAYE2628 or ABAYE2852 or ABAYE3186 or ABAYE3470 or ABAYE3763 or ABAYE3764) and ABAYE3097 and ABAYE3471

Fatty acid metabolism        (octadecenoic acid; c18:1)
1. OCTEDECACID
   ATP C10H12N5O13P3 + 9 CoA + 8 FAD + 8 NAD+ + Octadecenoic acid => 9 Acetyl-CoA + AMP C10H12N5O7P + 8 FADH2 + 8 NADH + Diphosphate  (cytosol)
   Genes: (ABAYE2630 or ABAYE3678) and ABAYE1145 and (ABAYE0436 or ABAYE1204 or ABAYE2631) and (ABAYE1411 or ABAYE2460 or ABAYE3470) and (ABAYE0482 or ABAYE0915 or ABAYE2065 or ABAYE2290 or ABAYE2304 or ABAYE2311 or ABAYE2369 or ABAYE2370 or ABAYE2628 or ABAYE2852 or ABAYE3186 or ABAYE3470 or ABAYE3763 or ABAYE3764) and ABAYE3097 and ABAYE3471

Transport, Extracellular
1. Ammonia reversible transport
   Ammonium [extracellular space] <=> Ammonium [cytosol]
   Genes: ABAYE0735 or ABAYE3548
2. H2O transport via diffusion
   H2O [extracellular space] <=> H2O [cytosol]